Model Exported from COBRA Toolbox (maranasgroup/iPotri3463), a genome-scale metabolic model of an organism or community that the file does not name: subsystems with one or two reactions
The model file names no subsystems; reactions are grouped by the subsystem or pathway that their identifiers have in BiGG, VMH, KEGG or MetaCyc, so a group may be only a fragment of its pathway.

Biosynthesis of unsaturated fatty acids
- H2O + -linolenoyl-CoA <-> 5 H + CoA + alpha-linolenate in the unknownCompartment1. -, encoded by COBRAProtein2990 [Potri.017G009800] or COBRAProtein623 [Potri.002G240100] or COBRAProtein2724 [Potri.014G174800] or COBRAProtein3306 [Potri.019G074600] or COBRAProtein2923 [Potri.016G076701] or COBRAProtein2647 [Potri.014G083300].

Galactose metabolism
- UDP-alpha-D-galactose -> H + UDP + Galactan in the unknownCompartment1. galactan synthase (EC-2.4.1.-), encoded by COBRAProtein1220 [Potri.005G258900].
- UDP-alpha-D-galactose -> H + UDP + galactan in the unknownCompartment1. galactan synthase (EC-2.4.1.-), encoded by COBRAProtein1220 [Potri.005G258900].

Pentose and glucuronate interconversions
- D-xylulose <-> alpha-D-xylopyranose in the unknownCompartment1. D-xylose aldose-ketose-isomerase, encoded by COBRAProtein3405 [Potri.T093900].
- H + D-xylulose + NADH <-> NAD + L-arabinitol in the unknownCompartment1. D-arabinitol:NAD 4-oxidoreductase, no gene assigned.

Transport
- light_e [environment] -> hnu [unknownCompartment1]. E2L_LIGHT[L], no gene assigned.